One subsystem of AGORA2 Clostridioides difficile 050 P50 2011, a genome-scale metabolic model of Clostridioides difficile 050 P50 2011, version 2.01: 13 reactions and 41 genes.

1. 3, 4-Dihydroxyphenylethyleneglycol:NAD+ Oxidoreductase, EC 1.1.1.1
   3,4-Dihydroxymandelaldehyde + H+ + NADH <-> 3,4-Dihydroxyphenylethyleneglycol + NAD+  (cytosol)
   Genes: WP_003425185.1 or HMPREF1123_RS18050 or WP_003427303.1 or HMPREF1123_RS16565 or HMPREF1123_RS18565 or HMPREF1123_RS07450 or WP_003428681.1 or HMPREF1123_RS16705

2. 4-hydroxyphenylacetate decarboxylase, EC 4.1.1.83
   4-hydroxyphenylacetate -> CO2 + p-Cresol  (cytosol)
   Genes: 997828.4.1523_39.peg or 997828.4.1524_40.peg

3. 2-iminoacetate synthase
   S-Adenosyl-L-methionine + NADPH + L-tyrosine <-> 5-Deoxyadenosine + H+ + Iminoglycine + L-methionine + NADP+ + p-Cresol  (cytosol)
   Genes: 997828.4.3742.peg

4. 2,4-dihydroxyhept-2-ene-1,7-dioic acid aldolase, EC 4.1.2.52
   2,4-Dihydroxyhept-2-enedioate -> Pyruvate + Succinic semialdehyde  (cytosol)
   Genes: WP_003428897.1

5. Arogenate dehydrogenase (NAD+), EC 1.3.1.43
   L-Arogenate + NAD+ <-> CO2 + NADH + L-tyrosine  (cytosol)
   Genes: 997828.4.2604_24.peg

6. Tyrosine Transaminase, EC 2.6.1.1, 2.6.1.5, 2.6.1.57, 2.6.1.9
   2-Oxoglutarate + L-tyrosine <-> 3-(4-hydroxyphenyl)pyruvate + L-glutamate  (cytosol)
   Genes: 997828.4.1682_21.peg or 997828.4.1848_21.peg or 997828.4.196_21.peg or 997828.4.2005_21.peg or 997828.4.2177_20.peg or 997828.4.2195_21.peg or 997828.4.2306_16_21.peg or 997828.4.2306_16_21.peg or 997828.4.2547_21.peg or 997828.4.2648_21.peg or 997828.4.2928_21.peg or 997828.4.2959_21.peg or 997828.4.3384_21.peg or 997828.4.3536_20.peg or 997828.4.551_21.peg or 997828.4.556_16_21.peg or 997828.4.556_16_21.peg or 997828.4.809_21.peg

7. indolepyruvate ferredoxin oxidoreductase (hydroxyphenylpyvurate), EC 1.2.7.8
   3-(4-hydroxyphenyl)pyruvate + CoA + Oxidized ferredoxin + H+ <-> CO2 + Reduced ferredoxin + 4-Hydroxyphenylacetyl-CoA  (cytosol)

8. phenylacetate-CoA ligase (hydroxyphenylacetate), EC 6.2.1.-
   4-hydroxyphenylacetate + ATP + CoA <-> AMP + 4-Hydroxyphenylacetyl-CoA + Diphosphate  (cytosol)

9. prephenate dehydrogenase, EC 1.3.1.12
   NAD+ + Prephenate -> 3-(4-hydroxyphenyl)pyruvate + CO2 + NADH  (cytosol)
   Genes: 997828.4.2604_24.peg

10. PrephenateNADP+ oxidoreductase(decarboxylating), EC 1.3.1.13
   NADP+ + Prephenate -> 3-(4-hydroxyphenyl)pyruvate + CO2 + NADPH  (cytosol)
   Genes: HMPREF1123_RS06200 or KNZ77_RS09095

11. ATP:[protein]-L-tyrosine O-phosphotransferase (receptor-type)
   ATP + H+ + Protein tyrosine <-> Protein Tyrosine Phosphate + ADP  (cytosol)
   Genes: WP_003427908.1 or WP_003431035.1 or KNZ77_RS12020 or KNZ77_RS00050 or WP_004453516.1 or WP_003428529.1

12. Catechol O-Methyltransferase, EC 2.1.1.6
   S-Adenosyl-L-methionine + Tyramine -> N-methyltyraminium + S-Adenosyl-L-homocysteine + H+  (cytosol)
   Genes: HMPREF1123_RS06050

13. Aldehyde Oxidase Tyrosine Metabolism, EC 1.2.3.1
   2,5-dihydroxybenzoate + Hydrogen peroxide + H+ <-> Gentisate aldehyde + H2O + O2  (cytosol)
   Genes: WP_003430642.1 or WP_003429033.1 or WP_003429018.1

Subsystem: Tyrosine metabolism